One subsystem of Lactobacillus parabrevis strain LMG 11984 (Tjmoutinho/Lactobacillus), a genome-scale metabolic model of Levilactobacillus parabrevis: 6 reactions and 5 genes.
The model file names no subsystems; reactions are grouped by the subsystem or pathway that their identifiers have in BiGG, VMH, KEGG or MetaCyc, so a group may be only a fragment of its pathway.

- NAD + Glycerate <=> NADH + H+ + Tartronate semialdehyde in the cytosol. (R)-Glycerate:NAD+ oxidoreductase (EC 1.1.1.60), encoded by 357278_._3_._peg_._383 or 357278_._3_._peg_._383.
- NADP + Glycerate <=> NADPH + H+ + Tartronate semialdehyde in the cytosol. (R)-Glycerate:NADP+ oxidoreductase (EC 1.1.1.60), encoded by 357278_._3_._peg_._383 or 357278_._3_._peg_._383.
- H+ + Hydroxypyruvate <=> CO2 + Glycolaldehyde in the cytosol. hydroxypyruvate carboxy-lyase (glycolaldehyde-forming) (EC 4.1.1.40), encoded by 357278_._3_._peg_._648 or 357278_._3_._peg_._649.
- H2O + NAD + Glycolaldehyde => NADH + 2 H+ + Glycolate in the cytosol. glycolaldehyde:NAD+ oxidoreductase (EC 1.2.1.21), encoded by 357278_._3_._peg_._1447.
- NADP + Glycolate <=> NADPH + Glyoxalate + H+ in the cytosol. Glycolate:NADP+ oxidoreductase (EC 1.1.1.26, 1.1.1.79), encoded by 357278_._3_._peg_._311 and 357278_._3_._peg_._311.
- NAD + Glycolate <=> NADH + Glyoxalate + H+ in the cytosol. Glycolate:NAD+ oxidoreductase (EC 1.1.1.26, 1.1.1.29, 1.1.99.14), encoded by (357278_._3_._peg_._311 and 357278_._3_._peg_._311) or 357278_._3_._peg_._311.

Subsystem: Glyoxylate and dicarboxylate metabolism